One subsystem of Lactobacillus farciminis KCTC 3681 (Tjmoutinho/Lactobacillus), a genome-scale metabolic model of Companilactobacillus farciminis KCTC 3681 = DSM 20184: 6 reactions and 4 genes.
The model file names no subsystems; reactions are grouped by the subsystem or pathway that their identifiers have in BiGG, VMH, KEGG or MetaCyc, so a group may be only a fragment of its pathway.

1. chenodeoxycholoyltaurine amidohydrolase, EC 3.5.1.24, 3.5.1.74
   H2O + Taurochenodeoxycholate <=> Taurine + Chenodiol  (cytosol)
   Genes: 936140_._3_._peg_._1373 or 936140_._3_._peg_._2163

2. Taurocholate amidohydrolase, EC 3.5.1.24
   H2O + Taurocholate <=> Taurine + Cholate  (cytosol)
   Genes: 936140_._3_._peg_._1373 or 936140_._3_._peg_._2163

3. Glycocholate amidohydrolase, EC 3.5.1.24
   H2O + Glycocholate <=> Glycine + Cholate  (cytosol)
   Genes: 936140_._3_._peg_._1373 or 936140_._3_._peg_._2163

4. Glycochenodeoxycholate amidohydrolase, EC 3.5.1.24
   H2O + Glycochenodeoxycholate <=> Glycine + Chenodiol  (cytosol)
   Genes: 936140_._3_._peg_._1373 or 936140_._3_._peg_._2163

5. 3alpha,7alpha,12alpha-trihydroxy-5beta-cholanoyl-CoA:propanoyl-CoA C-acyltransferase, EC 2.3.1.176
   Propionyl-CoA + Choloyl-CoA <=> CoA + 3alpha,7alpha,12alpha-Trihydroxy-5beta-24-oxocholestanoyl-CoA  (cytosol)
   Genes: 936140_._3_._peg_._1832 or 936140_._3_._peg_._738

6. Propanoyl-CoA:acetyl-CoA C-acyltransferase, EC 2.3.1.176
   Propionyl-CoA + Chenodeoxycholoyl-CoA <=> CoA + 3alpha,7alpha-Dihydroxy-5beta-24-oxocholestanoyl-CoA  (cytosol)
   Genes: 936140_._3_._peg_._1832 or 936140_._3_._peg_._738

Genes: 936140_._3_._peg_._1373, 936140_._3_._peg_._2163, 936140_._3_._peg_._1832, 936140_._3_._peg_._738

Subsystem: Primary bile acid biosynthesis